# Biosynthesis of unsaturated fatty acids - Burkholderia sp. JP2-270
KEGG pathway burk01040
Organism: Burkholderia sp. JP2-270 (Prokaryotes > Bacteria > Betaproteobacteria > Burkholderia)
Derived from the reference map by orthology, which does not show that the pathway is active here.
Class: Metabolism > Lipid metabolism

Reactions:
- Palmitoyl-CoA => Hexadecanoic acid. Palmitoyl-CoA + H2O <=> CoA + Hexadecanoic acid (R01274, EC 3.1.2.2, 3.1.2.-). Catalysed by acyl-CoA thioesterase I: DM992_10930; acyl-CoA thioesterase: DM992_06400.
- Stearoyl-CoA => Oleoyl-CoA. Stearoyl-CoA + 2 Ferrocytochrome b5 + Oxygen + 2 H+ <=> Oleoyl-CoA + 2 Ferricytochrome b5 + 2 H2O (R02222, EC 1.14.19.1). Catalysed by stearoyl-CoA desaturase (Delta-9 desaturase): DM992_07565, DM992_33625.
- Palmitoyl-CoA => Palmitoleoyl-CoA. Palmitoyl-CoA + 2 Ferrocytochrome b5 + Oxygen + 2 H+ <=> Palmitoleoyl-CoA + 2 Ferricytochrome b5 + 2 H2O (R12173, EC 1.14.19.1). Catalysed by stearoyl-CoA desaturase (Delta-9 desaturase): DM992_07565, DM992_33625.
